Path2Models BMID000000141037: One carbon pool by folate
Organism: Acidothermus cellulolyticus (strain ATCC 43068 / 11B)
22 reactions and 20 genes.
The model assigns no subsystems; reactions are grouped by the KEGG pathway of their KEGG reaction, so a group may be only a fragment of its pathway. Arrows are two-way because the pipeline did not curate directions.

reaction | equation | compartment | EC | gene rule | PMID
5,10-methylenetetrahydrofolate,NADPH:dUMP C-methyltransferase | H(+) + (6R)-5,10-methylenetetrahydrofolate + dUMP + NADPH <=> dTMP + NADP(+) + (6S)-5,6,7,8-tetrahydrofolate | intracellular | 2.1.1.148 | Acel_1504 or MetaCyc_GIXW_1538_MONOMER | -
5,10-Methylenetetrahydrofolate:dUMP C-methyltransferase | (6R)-5,10-methylenetetrahydrofolate + dUMP <=> dTMP + dihydrofolate(2-) | intracellular | 2.1.1.45 | - | -
5,6,7,8-tetrahydrofolate:NADP+ oxidoreductase | H(+) + dihydrofolate(2-) + NADPH <=> NADP(+) + (6S)-5,6,7,8-tetrahydrofolate | intracellular | 1.5.1.3 | - | -
5-methyltetrahydrofolate:NADP+ oxidoreductase | H(+) + (6R)-5,10-methylenetetrahydrofolate + NADPH <=> 5-methyltetrahydrofolate(2-) + NADP(+) | intracellular | 1.5.1.20, 1.7.99.5 | Acel_0991 | -
5-Methyltetrahydrofolate:L-homocysteine S-methyltransferase | L-methionine zwitterion + (6S)-5,6,7,8-tetrahydrofolate <=> homocysteine zwitterion + 5-methyltetrahydrofolate(2-) | intracellular | 2.1.1.13, 2.1.1.14 | Acel_1174 or Acel_1723 or MetaCyc_GIXW_1200_MONOMER | -
5-methyltetrahydrofolate:NAD+ oxidoreductase | H(+) + NADH(2-) + (6R)-5,10-methylenetetrahydrofolate <=> 5-methyltetrahydrofolate(2-) + NAD(+) | intracellular | 1.5.1.20 | Acel_0991 or MetaCyc_GIXW_1015_MONOMER | -
5-methyltetrahydrofolate:ferredoxin oxidoreductase | 2 H(+) + 2 reduced ferredoxin + (6R)-5,10-methylenetetrahydrofolate <=> 2 oxidized ferredoxin + 5-methyltetrahydrofolate(2-) | intracellular | 1.5.7.1 | Acel_0991 | -
Trimethylsulfonium:tetrahydrofolate N-methyltransferase | H(+) + 5-methyltetrahydrofolate(2-) + dimethyl sulfide <=> trimethylsulfonium + (6S)-5,6,7,8-tetrahydrofolate | intracellular | 2.1.1.19 | - | -
10-Formyltetrahydrofolate:5'-phosphoribosylglycinamide formyltransferase | H(+) + N(2)-formyl-N(1)-(5-phospho-D-ribosyl)glycinamide(2-) + (6S)-5,6,7,8-tetrahydrofolate <=> 10-formyltetrahydrofolate(2-) + N(1)-(5-phospho-D-ribosyl)glycinamide(1-) | intracellular | 2.1.2.2 | Acel_0383 or Acel_0384 or MetaCyc_GIXW_395_MONOMER | -
10-Formyltetrahydrofolate:5'-phosphoribosyl-5-amino-4-imidazolecarboxamide formyltransferase | 10-formyltetrahydrofolate(2-) + 5-amino-1-(5-phospho-D-ribosyl)imidazole-4-carboxamide(2-) <=> 5-formamido-1-(5-phospho-D-ribosyl)imidazole-4-carboxamide(2-) + (6S)-5,6,7,8-tetrahydrofolate | intracellular | 2.1.2.3 | Acel_0384 or Acel_0383 or MetaCyc_GIXW_396_MONOMER | -
5,10-Methylenetetrahydrofolate:glycine hydroxymethyltransferase | (6R)-5,10-methylenetetrahydrofolate + H2O + glycine <=> L-serine + (6S)-5,6,7,8-tetrahydrofolate | intracellular | 2.1.2.1 | Acel_1537 or Acel_1847 or MetaCyc_GIXW_1571_MONOMER | -
S-aminomethyldihydrolipoylprotein:(6S)-tetrahydrofolate aminomethyltransferase (ammonia-forming) | NH4(+) + dihydrolipoylprotein + (6R)-5,10-methylenetetrahydrofolate <=> (6S)-5,6,7,8-tetrahydrofolate + S(8)-aminomethyldihydrolipoylprotein | intracellular | 2.1.2.10 | Acel_1847 or Acel_1537 | -
10-Formyltetrahydrofolate amidohydrolase | H2O + 10-formyltetrahydrofolate(2-) <=> H(+) + formate + (6S)-5,6,7,8-tetrahydrofolate | intracellular | 3.5.1.10 | Acel_0154 or MetaCyc_GIXW_161_MONOMER | -
Formate:tetrahydrofolate ligase (ADP-forming) | ATP + formate + (6S)-5,6,7,8-tetrahydrofolate <=> 10-formyltetrahydrofolate(2-) + ADP + phosphate | intracellular | 3.5.4.9, 6.3.4.3 | Acel_0383 or Acel_0384 or MetaCyc_GIXW_397_MONOMER | -
5,10-Methenyltetrahydrofolate 5-hydrolase (decyclizing) | H2O + (6R)-5,10-methenyltetrahydrofolate <=> H(+) + 10-formyltetrahydrofolate(2-) | intracellular | 3.5.4.9, 6.3.4.3 | Acel_0385 or MetaCyc_GIXW_397_MONOMER | -
10-Formyltetrahydrofolate:L-methionyl-tRNA N-formyltransferase | (6S)-5,6,7,8-tetrahydrofolate + N-formylmethionyl-tRNA(fMet) <=> 10-formyltetrahydrofolate(2-) + Met-tRNA(Met) | intracellular | 2.1.2.9 | Acel_1278 | -
R04326 | H2O + N(1)-(5-phospho-D-ribosyl)glycinamide(1-) + (6R)-5,10-methenyltetrahydrofolate <=> 2 H(+) + N(2)-formyl-N(1)-(5-phospho-D-ribosyl)glycinamide(2-) + (6S)-5,6,7,8-tetrahydrofolate | intracellular | 2.1.2.2 | Acel_0383 | -
5,10-Methylenetetrahydrofolate:D-alanine 2-hydroxymethyltransferase | D-alanine zwitterion + (6R)-5,10-methylenetetrahydrofolate + H2O <=> 2-methylserine zwitterion + (6S)-5,6,7,8-tetrahydrofolate | intracellular | 2.1.2.7 | Acel_1537 or Acel_1847 | -
5,10-methylenetetrahydrofolate:NAD+ oxidoreductase | (6R)-5,10-methylenetetrahydrofolate + NAD(+) <=> NADH(2-) + (6R)-5,10-methenyltetrahydrofolate | intracellular | 1.5.1.15, 1.5.1.5 | Acel_0385 or MetaCyc_GIXW_397_MONOMER | -
5,10-methylenetetrahydrofolate:NADP+ oxidoreductase | (6R)-5,10-methylenetetrahydrofolate + NADP(+) <=> (6R)-5,10-methenyltetrahydrofolate + NADPH | intracellular | 1.5.1.5 | Acel_0385 or MetaCyc_GIXW_397_MONOMER | -
5-Formyltetrahydrofolate cyclo-ligase (ADP-forming) | H(+) + ATP + 5-Formyltetrahydrofolate <=> H(+) + (6R)-5,10-methenyltetrahydrofolate + ADP + phosphate | intracellular | 6.3.3.2 | Acel_0164 | -
S-Aminomethyldihydrolipoylprotein:(6S)-tetrahydrofolate aminomethyltransferase (ammonia-forming) | H2O + (6R)-5,10-methenyltetrahydrofolate <=> H(+) + 5-Formyltetrahydrofolate | intracellular | 2.1.2.10 | Acel_1847 | -